1095769.4 (emmamglass/ProbioticsAndWomensHealth): Exchange and demand reactions
Organism: Noviherbaspirillum massiliense JC206
44 reactions.

Boundary reactions, extracellular, both ways: Oxaloacetate; Folate; L-Valine; L-Histidine; L-Leucine; L-Methionine; Thiamin; Pyridoxol; L-Tyrosine; Co2+; Malonate; Ca2+; Mn2+; Phosphate; Cl-; BIOT; Citrulline; Riboflavin; K+; L-Phenylalanine; Fe2+; Cytosine; Citrate; L-Tryptophan; Adenosine; Na+; Mg; H+; H2O; L-Alanine; L-Arginine; L-Asparagine; L-Aspartate; L-Cysteine; L-Glutamine; L-Glutamate; Glycine; L-Isoleucine; L-Lysine; L-Proline; L-Serine; L-Threonine; D-Glucose.
Boundary reactions, cytosol, leaves the system: Biomass.